One subsystem of ecModel_batch (SysBioChalmers/EnzymeConstrained_humanModels), a genome-scale metabolic model of Homo sapiens: 589 reactions and 6 genes (part 2 of 3).

- ATP + CoA + nonadecylic acid → pmet_HMR_0279_REV in the cytosol. (reversible) (arm), encoded by ACSL4 or ACSL3 or ACSL1 or ACSL5.
- 0.0095785 prot_O60488 [extracellular] + pmet_HMR_0279_REV [cytosol] → AMP [cytosol] + nonadecanoyl-CoA [cytosol] + PPi [cytosol]. (reversible) (No1), encoded by ACSL4.
- 0.0095785 prot_O95573 [extracellular] + pmet_HMR_0279_REV [cytosol] → AMP [cytosol] + nonadecanoyl-CoA [cytosol] + PPi [cytosol]. (reversible) (No2), encoded by ACSL3.
- 0.0095785 prot_P33121 [extracellular] + pmet_HMR_0279_REV [cytosol] → AMP [cytosol] + nonadecanoyl-CoA [cytosol] + PPi [cytosol]. (reversible) (No3), encoded by ACSL1.
- 0.0095785 prot_Q9ULC5 [extracellular] + pmet_HMR_0279_REV [cytosol] → AMP [cytosol] + nonadecanoyl-CoA [cytosol] + PPi [cytosol]. (reversible) (No4), encoded by ACSL5.
- 0.00023148 prot_O95573 [extracellular] + pmet_HMR_0279 [cytosol] → ATP [cytosol] + CoA [cytosol] + nonadecylic acid [cytosol]. (No2), encoded by ACSL3.
- 0.00023148 prot_P33121 [extracellular] + pmet_HMR_0279 [cytosol] → ATP [cytosol] + CoA [cytosol] + nonadecylic acid [cytosol]. (No3), encoded by ACSL1.
- 0.00023148 prot_Q9ULC5 [extracellular] + pmet_HMR_0279 [cytosol] → ATP [cytosol] + CoA [cytosol] + nonadecylic acid [cytosol]. (No4), encoded by ACSL5.
- AMP + eicosanoyl-CoA + PPi → pmet_HMR_0283 in the cytosol. (arm), encoded by ACSL4 or ACSL3 or ACSL1 or ACSL5.
- 0.00023148 prot_O60488 [extracellular] + pmet_HMR_0283 [cytosol] → ATP [cytosol] + CoA [cytosol] + eicosanoate [cytosol]. (No1), encoded by ACSL4.
- ATP + CoA + eicosanoate → pmet_HMR_0283_REV in the cytosol. (reversible) (arm), encoded by ACSL4 or ACSL3 or ACSL1 or ACSL5.
- 0.0095785 prot_O60488 [extracellular] + pmet_HMR_0283_REV [cytosol] → AMP [cytosol] + eicosanoyl-CoA [cytosol] + PPi [cytosol]. (reversible) (No1), encoded by ACSL4.
- 0.0095785 prot_O95573 [extracellular] + pmet_HMR_0283_REV [cytosol] → AMP [cytosol] + eicosanoyl-CoA [cytosol] + PPi [cytosol]. (reversible) (No2), encoded by ACSL3.
- 0.0095785 prot_P33121 [extracellular] + pmet_HMR_0283_REV [cytosol] → AMP [cytosol] + eicosanoyl-CoA [cytosol] + PPi [cytosol]. (reversible) (No3), encoded by ACSL1.
- 0.0095785 prot_Q9ULC5 [extracellular] + pmet_HMR_0283_REV [cytosol] → AMP [cytosol] + eicosanoyl-CoA [cytosol] + PPi [cytosol]. (reversible) (No4), encoded by ACSL5.
- 0.00023148 prot_O95573 [extracellular] + pmet_HMR_0283 [cytosol] → ATP [cytosol] + CoA [cytosol] + eicosanoate [cytosol]. (No2), encoded by ACSL3.
- 0.00023148 prot_P33121 [extracellular] + pmet_HMR_0283 [cytosol] → ATP [cytosol] + CoA [cytosol] + eicosanoate [cytosol]. (No3), encoded by ACSL1.
- 0.00023148 prot_Q9ULC5 [extracellular] + pmet_HMR_0283 [cytosol] → ATP [cytosol] + CoA [cytosol] + eicosanoate [cytosol]. (No4), encoded by ACSL5.
- (13Z)-eicosenoic acid + ATP + CoA → pmet_HMR_0289 in the cytosol. (arm), encoded by ACSL4 or ACSL3 or ACSL1 or ACSL5.
- 0.0095785 prot_O60488 [extracellular] + pmet_HMR_0289 [cytosol] → (13Z)-eicosenoyl-CoA [cytosol] + AMP [cytosol] + PPi [cytosol]. (No1), encoded by ACSL4.
- (13Z)-eicosenoyl-CoA + AMP + PPi → pmet_HMR_0289_REV in the cytosol. (reversible) (arm), encoded by ACSL4 or ACSL3 or ACSL1 or ACSL5.
- 0.00023148 prot_O60488 [extracellular] + pmet_HMR_0289_REV [cytosol] → (13Z)-eicosenoic acid [cytosol] + ATP [cytosol] + CoA [cytosol]. (reversible) (No1), encoded by ACSL4.
- 0.00023148 prot_O95573 [extracellular] + pmet_HMR_0289_REV [cytosol] → (13Z)-eicosenoic acid [cytosol] + ATP [cytosol] + CoA [cytosol]. (reversible) (No2), encoded by ACSL3.
- 0.00023148 prot_P33121 [extracellular] + pmet_HMR_0289_REV [cytosol] → (13Z)-eicosenoic acid [cytosol] + ATP [cytosol] + CoA [cytosol]. (reversible) (No3), encoded by ACSL1.
- 0.00023148 prot_Q9ULC5 [extracellular] + pmet_HMR_0289_REV [cytosol] → (13Z)-eicosenoic acid [cytosol] + ATP [cytosol] + CoA [cytosol]. (reversible) (No4), encoded by ACSL5.
- 0.0095785 prot_O95573 [extracellular] + pmet_HMR_0289 [cytosol] → (13Z)-eicosenoyl-CoA [cytosol] + AMP [cytosol] + PPi [cytosol]. (No2), encoded by ACSL3.
- 0.0095785 prot_P33121 [extracellular] + pmet_HMR_0289 [cytosol] → (13Z)-eicosenoyl-CoA [cytosol] + AMP [cytosol] + PPi [cytosol]. (No3), encoded by ACSL1.
- 0.0095785 prot_Q9ULC5 [extracellular] + pmet_HMR_0289 [cytosol] → (13Z)-eicosenoyl-CoA [cytosol] + AMP [cytosol] + PPi [cytosol]. (No4), encoded by ACSL5.
- (11Z)-eicosenoyl-CoA + AMP + PPi → pmet_HMR_0293 in the cytosol. (arm), encoded by ACSL4 or ACSL3 or ACSL1 or ACSL5.
- 0.00023148 prot_O60488 [extracellular] + pmet_HMR_0293 [cytosol] → ATP [cytosol] + cis-gondoic acid [cytosol] + CoA [cytosol]. (No1), encoded by ACSL4.
- ATP + cis-gondoic acid + CoA → pmet_HMR_0293_REV in the cytosol. (reversible) (arm), encoded by ACSL4 or ACSL3 or ACSL1 or ACSL5.
- 0.0095785 prot_O60488 [extracellular] + pmet_HMR_0293_REV [cytosol] → (11Z)-eicosenoyl-CoA [cytosol] + AMP [cytosol] + PPi [cytosol]. (reversible) (No1), encoded by ACSL4.
- 0.0095785 prot_O95573 [extracellular] + pmet_HMR_0293_REV [cytosol] → (11Z)-eicosenoyl-CoA [cytosol] + AMP [cytosol] + PPi [cytosol]. (reversible) (No2), encoded by ACSL3.
- 0.0095785 prot_P33121 [extracellular] + pmet_HMR_0293_REV [cytosol] → (11Z)-eicosenoyl-CoA [cytosol] + AMP [cytosol] + PPi [cytosol]. (reversible) (No3), encoded by ACSL1.
- 0.0095785 prot_Q9ULC5 [extracellular] + pmet_HMR_0293_REV [cytosol] → (11Z)-eicosenoyl-CoA [cytosol] + AMP [cytosol] + PPi [cytosol]. (reversible) (No4), encoded by ACSL5.
- 0.00023148 prot_O95573 [extracellular] + pmet_HMR_0293 [cytosol] → ATP [cytosol] + cis-gondoic acid [cytosol] + CoA [cytosol]. (No2), encoded by ACSL3.
- 0.00023148 prot_P33121 [extracellular] + pmet_HMR_0293 [cytosol] → ATP [cytosol] + cis-gondoic acid [cytosol] + CoA [cytosol]. (No3), encoded by ACSL1.
- 0.00023148 prot_Q9ULC5 [extracellular] + pmet_HMR_0293 [cytosol] → ATP [cytosol] + cis-gondoic acid [cytosol] + CoA [cytosol]. (No4), encoded by ACSL5.
- 9-eicosenoic acid + ATP + CoA → pmet_HMR_0297 in the cytosol. (arm), encoded by ACSL4 or ACSL3 or ACSL1 or ACSL5.
- 0.0095785 prot_O60488 [extracellular] + pmet_HMR_0297 [cytosol] → 9-eicosenoyl-CoA [cytosol] + AMP [cytosol] + PPi [cytosol]. (No1), encoded by ACSL4.
- 9-eicosenoyl-CoA + AMP + PPi → pmet_HMR_0297_REV in the cytosol. (reversible) (arm), encoded by ACSL4 or ACSL3 or ACSL1 or ACSL5.
- 0.00023148 prot_O60488 [extracellular] + pmet_HMR_0297_REV [cytosol] → 9-eicosenoic acid [cytosol] + ATP [cytosol] + CoA [cytosol]. (reversible) (No1), encoded by ACSL4.
- 0.00023148 prot_O95573 [extracellular] + pmet_HMR_0297_REV [cytosol] → 9-eicosenoic acid [cytosol] + ATP [cytosol] + CoA [cytosol]. (reversible) (No2), encoded by ACSL3.
- 0.00023148 prot_P33121 [extracellular] + pmet_HMR_0297_REV [cytosol] → 9-eicosenoic acid [cytosol] + ATP [cytosol] + CoA [cytosol]. (reversible) (No3), encoded by ACSL1.
- 0.00023148 prot_Q9ULC5 [extracellular] + pmet_HMR_0297_REV [cytosol] → 9-eicosenoic acid [cytosol] + ATP [cytosol] + CoA [cytosol]. (reversible) (No4), encoded by ACSL5.
- 0.0095785 prot_O95573 [extracellular] + pmet_HMR_0297 [cytosol] → 9-eicosenoyl-CoA [cytosol] + AMP [cytosol] + PPi [cytosol]. (No2), encoded by ACSL3.
- 0.0095785 prot_P33121 [extracellular] + pmet_HMR_0297 [cytosol] → 9-eicosenoyl-CoA [cytosol] + AMP [cytosol] + PPi [cytosol]. (No3), encoded by ACSL1.
- 0.0095785 prot_Q9ULC5 [extracellular] + pmet_HMR_0297 [cytosol] → 9-eicosenoyl-CoA [cytosol] + AMP [cytosol] + PPi [cytosol]. (No4), encoded by ACSL5.
- (8Z,11Z)-eicosadienoyl-CoA + AMP + PPi → pmet_HMR_0301 in the cytosol. (arm), encoded by ACSL4 or ACSL3 or ACSL1 or ACSL5.
- 0.00023148 prot_O60488 [extracellular] + pmet_HMR_0301 [cytosol] → 8,11-eicosadienoic acid [cytosol] + ATP [cytosol] + CoA [cytosol]. (No1), encoded by ACSL4.
- 8,11-eicosadienoic acid + ATP + CoA → pmet_HMR_0301_REV in the cytosol. (reversible) (arm), encoded by ACSL4 or ACSL3 or ACSL1 or ACSL5.
- 0.0095785 prot_O60488 [extracellular] + pmet_HMR_0301_REV [cytosol] → (8Z,11Z)-eicosadienoyl-CoA [cytosol] + AMP [cytosol] + PPi [cytosol]. (reversible) (No1), encoded by ACSL4.
- 0.0095785 prot_O95573 [extracellular] + pmet_HMR_0301_REV [cytosol] → (8Z,11Z)-eicosadienoyl-CoA [cytosol] + AMP [cytosol] + PPi [cytosol]. (reversible) (No2), encoded by ACSL3.
- 0.0095785 prot_P33121 [extracellular] + pmet_HMR_0301_REV [cytosol] → (8Z,11Z)-eicosadienoyl-CoA [cytosol] + AMP [cytosol] + PPi [cytosol]. (reversible) (No3), encoded by ACSL1.
- 0.0095785 prot_Q9ULC5 [extracellular] + pmet_HMR_0301_REV [cytosol] → (8Z,11Z)-eicosadienoyl-CoA [cytosol] + AMP [cytosol] + PPi [cytosol]. (reversible) (No4), encoded by ACSL5.
- 0.00023148 prot_O95573 [extracellular] + pmet_HMR_0301 [cytosol] → 8,11-eicosadienoic acid [cytosol] + ATP [cytosol] + CoA [cytosol]. (No2), encoded by ACSL3.
- 0.00023148 prot_P33121 [extracellular] + pmet_HMR_0301 [cytosol] → 8,11-eicosadienoic acid [cytosol] + ATP [cytosol] + CoA [cytosol]. (No3), encoded by ACSL1.
- 0.00023148 prot_Q9ULC5 [extracellular] + pmet_HMR_0301 [cytosol] → 8,11-eicosadienoic acid [cytosol] + ATP [cytosol] + CoA [cytosol]. (No4), encoded by ACSL5.
- (5Z,8Z,11Z)-eicosatrienoyl-CoA + AMP + PPi → pmet_HMR_0305 in the cytosol. (arm), encoded by ACSL4 or ACSL3 or ACSL1 or ACSL5.
- 0.00023148 prot_O60488 [extracellular] + pmet_HMR_0305 [cytosol] → ATP [cytosol] + CoA [cytosol] + mead acid [cytosol]. (No1), encoded by ACSL4.
- ATP + CoA + mead acid → pmet_HMR_0305_REV in the cytosol. (reversible) (arm), encoded by ACSL4 or ACSL3 or ACSL1 or ACSL5.
- 0.0095785 prot_O60488 [extracellular] + pmet_HMR_0305_REV [cytosol] → (5Z,8Z,11Z)-eicosatrienoyl-CoA [cytosol] + AMP [cytosol] + PPi [cytosol]. (reversible) (No1), encoded by ACSL4.
- 0.0095785 prot_O95573 [extracellular] + pmet_HMR_0305_REV [cytosol] → (5Z,8Z,11Z)-eicosatrienoyl-CoA [cytosol] + AMP [cytosol] + PPi [cytosol]. (reversible) (No2), encoded by ACSL3.
- 0.0095785 prot_P33121 [extracellular] + pmet_HMR_0305_REV [cytosol] → (5Z,8Z,11Z)-eicosatrienoyl-CoA [cytosol] + AMP [cytosol] + PPi [cytosol]. (reversible) (No3), encoded by ACSL1.
- 0.0095785 prot_Q9ULC5 [extracellular] + pmet_HMR_0305_REV [cytosol] → (5Z,8Z,11Z)-eicosatrienoyl-CoA [cytosol] + AMP [cytosol] + PPi [cytosol]. (reversible) (No4), encoded by ACSL5.
- 0.00023148 prot_O95573 [extracellular] + pmet_HMR_0305 [cytosol] → ATP [cytosol] + CoA [cytosol] + mead acid [cytosol]. (No2), encoded by ACSL3.
- 0.00023148 prot_P33121 [extracellular] + pmet_HMR_0305 [cytosol] → ATP [cytosol] + CoA [cytosol] + mead acid [cytosol]. (No3), encoded by ACSL1.
- 0.00023148 prot_Q9ULC5 [extracellular] + pmet_HMR_0305 [cytosol] → ATP [cytosol] + CoA [cytosol] + mead acid [cytosol]. (No4), encoded by ACSL5.
- AMP + heneicosanoyl-CoA + PPi → pmet_HMR_0309 in the cytosol. (arm), encoded by ACSL4 or ACSL3 or ACSL1 or ACSL5.
- 0.00023148 prot_O60488 [extracellular] + pmet_HMR_0309 [cytosol] → ATP [cytosol] + CoA [cytosol] + henicosanoic acid [cytosol]. (No1), encoded by ACSL4.
- ATP + CoA + henicosanoic acid → pmet_HMR_0309_REV in the cytosol. (reversible) (arm), encoded by ACSL4 or ACSL3 or ACSL1 or ACSL5.
- 0.0095785 prot_O60488 [extracellular] + pmet_HMR_0309_REV [cytosol] → AMP [cytosol] + heneicosanoyl-CoA [cytosol] + PPi [cytosol]. (reversible) (No1), encoded by ACSL4.
- 0.0095785 prot_O95573 [extracellular] + pmet_HMR_0309_REV [cytosol] → AMP [cytosol] + heneicosanoyl-CoA [cytosol] + PPi [cytosol]. (reversible) (No2), encoded by ACSL3.
- 0.0095785 prot_P33121 [extracellular] + pmet_HMR_0309_REV [cytosol] → AMP [cytosol] + heneicosanoyl-CoA [cytosol] + PPi [cytosol]. (reversible) (No3), encoded by ACSL1.
- 0.0095785 prot_Q9ULC5 [extracellular] + pmet_HMR_0309_REV [cytosol] → AMP [cytosol] + heneicosanoyl-CoA [cytosol] + PPi [cytosol]. (reversible) (No4), encoded by ACSL5.
- 0.00023148 prot_O95573 [extracellular] + pmet_HMR_0309 [cytosol] → ATP [cytosol] + CoA [cytosol] + henicosanoic acid [cytosol]. (No2), encoded by ACSL3.
- 0.00023148 prot_P33121 [extracellular] + pmet_HMR_0309 [cytosol] → ATP [cytosol] + CoA [cytosol] + henicosanoic acid [cytosol]. (No3), encoded by ACSL1.
- 0.00023148 prot_Q9ULC5 [extracellular] + pmet_HMR_0309 [cytosol] → ATP [cytosol] + CoA [cytosol] + henicosanoic acid [cytosol]. (No4), encoded by ACSL5.
- AMP + docosanoyl-CoA + PPi → pmet_HMR_0313 in the cytosol. (arm), encoded by ACSL4 or ACSL3 or ACSL1 or ACSL5.
- 0.00023148 prot_O60488 [extracellular] + pmet_HMR_0313 [cytosol] → ATP [cytosol] + behenic acid [cytosol] + CoA [cytosol]. (No1), encoded by ACSL4.
- ATP + behenic acid + CoA → pmet_HMR_0313_REV in the cytosol. (reversible) (arm), encoded by ACSL4 or ACSL3 or ACSL1 or ACSL5.
- 0.0095785 prot_O60488 [extracellular] + pmet_HMR_0313_REV [cytosol] → AMP [cytosol] + docosanoyl-CoA [cytosol] + PPi [cytosol]. (reversible) (No1), encoded by ACSL4.
- 0.0095785 prot_O95573 [extracellular] + pmet_HMR_0313_REV [cytosol] → AMP [cytosol] + docosanoyl-CoA [cytosol] + PPi [cytosol]. (reversible) (No2), encoded by ACSL3.
- 0.0095785 prot_P33121 [extracellular] + pmet_HMR_0313_REV [cytosol] → AMP [cytosol] + docosanoyl-CoA [cytosol] + PPi [cytosol]. (reversible) (No3), encoded by ACSL1.
- 0.0095785 prot_Q9ULC5 [extracellular] + pmet_HMR_0313_REV [cytosol] → AMP [cytosol] + docosanoyl-CoA [cytosol] + PPi [cytosol]. (reversible) (No4), encoded by ACSL5.
- 0.00023148 prot_O95573 [extracellular] + pmet_HMR_0313 [cytosol] → ATP [cytosol] + behenic acid [cytosol] + CoA [cytosol]. (No2), encoded by ACSL3.
- 0.00023148 prot_P33121 [extracellular] + pmet_HMR_0313 [cytosol] → ATP [cytosol] + behenic acid [cytosol] + CoA [cytosol]. (No3), encoded by ACSL1.
- 0.00023148 prot_Q9ULC5 [extracellular] + pmet_HMR_0313 [cytosol] → ATP [cytosol] + behenic acid [cytosol] + CoA [cytosol]. (No4), encoded by ACSL5.
- (13Z)-docosenoyl-CoA + AMP + PPi → pmet_HMR_0319 in the cytosol. (arm), encoded by ACSL4 or ACSL3 or ACSL1 or ACSL5.
- 0.00023148 prot_O60488 [extracellular] + pmet_HMR_0319 [cytosol] → ATP [cytosol] + cis-erucic acid [cytosol] + CoA [cytosol]. (No1), encoded by ACSL4.
- ATP + cis-erucic acid + CoA → pmet_HMR_0319_REV in the cytosol. (reversible) (arm), encoded by ACSL4 or ACSL3 or ACSL1 or ACSL5.
- 0.0095785 prot_O60488 [extracellular] + pmet_HMR_0319_REV [cytosol] → (13Z)-docosenoyl-CoA [cytosol] + AMP [cytosol] + PPi [cytosol]. (reversible) (No1), encoded by ACSL4.
- 0.0095785 prot_O95573 [extracellular] + pmet_HMR_0319_REV [cytosol] → (13Z)-docosenoyl-CoA [cytosol] + AMP [cytosol] + PPi [cytosol]. (reversible) (No2), encoded by ACSL3.
- 0.0095785 prot_P33121 [extracellular] + pmet_HMR_0319_REV [cytosol] → (13Z)-docosenoyl-CoA [cytosol] + AMP [cytosol] + PPi [cytosol]. (reversible) (No3), encoded by ACSL1.
- 0.0095785 prot_Q9ULC5 [extracellular] + pmet_HMR_0319_REV [cytosol] → (13Z)-docosenoyl-CoA [cytosol] + AMP [cytosol] + PPi [cytosol]. (reversible) (No4), encoded by ACSL5.
- 0.00023148 prot_O95573 [extracellular] + pmet_HMR_0319 [cytosol] → ATP [cytosol] + cis-erucic acid [cytosol] + CoA [cytosol]. (No2), encoded by ACSL3.
- 0.00023148 prot_P33121 [extracellular] + pmet_HMR_0319 [cytosol] → ATP [cytosol] + cis-erucic acid [cytosol] + CoA [cytosol]. (No3), encoded by ACSL1.
- 0.00023148 prot_Q9ULC5 [extracellular] + pmet_HMR_0319 [cytosol] → ATP [cytosol] + cis-erucic acid [cytosol] + CoA [cytosol]. (No4), encoded by ACSL5.
- (11Z)-docosenoyl-CoA + AMP + PPi → pmet_HMR_0323 in the cytosol. (arm), encoded by ACSL4 or ACSL3 or ACSL1 or ACSL5.
- 0.00023148 prot_O60488 [extracellular] + pmet_HMR_0323 [cytosol] → ATP [cytosol] + cis-cetoleic acid [cytosol] + CoA [cytosol]. (No1), encoded by ACSL4.
- ATP + cis-cetoleic acid + CoA → pmet_HMR_0323_REV in the cytosol. (reversible) (arm), encoded by ACSL4 or ACSL3 or ACSL1 or ACSL5.
- 0.0095785 prot_O60488 [extracellular] + pmet_HMR_0323_REV [cytosol] → (11Z)-docosenoyl-CoA [cytosol] + AMP [cytosol] + PPi [cytosol]. (reversible) (No1), encoded by ACSL4.
- 0.0095785 prot_O95573 [extracellular] + pmet_HMR_0323_REV [cytosol] → (11Z)-docosenoyl-CoA [cytosol] + AMP [cytosol] + PPi [cytosol]. (reversible) (No2), encoded by ACSL3.
- 0.0095785 prot_P33121 [extracellular] + pmet_HMR_0323_REV [cytosol] → (11Z)-docosenoyl-CoA [cytosol] + AMP [cytosol] + PPi [cytosol]. (reversible) (No3), encoded by ACSL1.
- 0.0095785 prot_Q9ULC5 [extracellular] + pmet_HMR_0323_REV [cytosol] → (11Z)-docosenoyl-CoA [cytosol] + AMP [cytosol] + PPi [cytosol]. (reversible) (No4), encoded by ACSL5.
- 0.00023148 prot_O95573 [extracellular] + pmet_HMR_0323 [cytosol] → ATP [cytosol] + cis-cetoleic acid [cytosol] + CoA [cytosol]. (No2), encoded by ACSL3.
- 0.00023148 prot_P33121 [extracellular] + pmet_HMR_0323 [cytosol] → ATP [cytosol] + cis-cetoleic acid [cytosol] + CoA [cytosol]. (No3), encoded by ACSL1.
- 0.00023148 prot_Q9ULC5 [extracellular] + pmet_HMR_0323 [cytosol] → ATP [cytosol] + cis-cetoleic acid [cytosol] + CoA [cytosol]. (No4), encoded by ACSL5.
- AMP + PPi + tricosanoyl-CoA → pmet_HMR_0327 in the cytosol. (arm), encoded by ACSL4 or ACSL3 or ACSL1 or ACSL5.
- 0.00023148 prot_O60488 [extracellular] + pmet_HMR_0327 [cytosol] → ATP [cytosol] + CoA [cytosol] + tricosanoic acid [cytosol]. (No1), encoded by ACSL4.
- ATP + CoA + tricosanoic acid → pmet_HMR_0327_REV in the cytosol. (reversible) (arm), encoded by ACSL4 or ACSL3 or ACSL1 or ACSL5.
- 0.0095785 prot_O60488 [extracellular] + pmet_HMR_0327_REV [cytosol] → AMP [cytosol] + PPi [cytosol] + tricosanoyl-CoA [cytosol]. (reversible) (No1), encoded by ACSL4.
- 0.0095785 prot_O95573 [extracellular] + pmet_HMR_0327_REV [cytosol] → AMP [cytosol] + PPi [cytosol] + tricosanoyl-CoA [cytosol]. (reversible) (No2), encoded by ACSL3.
- 0.0095785 prot_P33121 [extracellular] + pmet_HMR_0327_REV [cytosol] → AMP [cytosol] + PPi [cytosol] + tricosanoyl-CoA [cytosol]. (reversible) (No3), encoded by ACSL1.
- 0.0095785 prot_Q9ULC5 [extracellular] + pmet_HMR_0327_REV [cytosol] → AMP [cytosol] + PPi [cytosol] + tricosanoyl-CoA [cytosol]. (reversible) (No4), encoded by ACSL5.
- 0.00023148 prot_O95573 [extracellular] + pmet_HMR_0327 [cytosol] → ATP [cytosol] + CoA [cytosol] + tricosanoic acid [cytosol]. (No2), encoded by ACSL3.
- 0.00023148 prot_P33121 [extracellular] + pmet_HMR_0327 [cytosol] → ATP [cytosol] + CoA [cytosol] + tricosanoic acid [cytosol]. (No3), encoded by ACSL1.
- 0.00023148 prot_Q9ULC5 [extracellular] + pmet_HMR_0327 [cytosol] → ATP [cytosol] + CoA [cytosol] + tricosanoic acid [cytosol]. (No4), encoded by ACSL5.
- AMP + PPi + tetracosanoyl-CoA → pmet_HMR_0331 in the cytosol. (arm), encoded by ACSL4 or ACSL3 or ACSL1 or ACSL5.
- 0.00023148 prot_O60488 [extracellular] + pmet_HMR_0331 [cytosol] → ATP [cytosol] + CoA [cytosol] + lignocerate [cytosol]. (No1), encoded by ACSL4.
- ATP + CoA + lignocerate → pmet_HMR_0331_REV in the cytosol. (reversible) (arm), encoded by ACSL4 or ACSL3 or ACSL1 or ACSL5.
- 0.0095785 prot_O60488 [extracellular] + pmet_HMR_0331_REV [cytosol] → AMP [cytosol] + PPi [cytosol] + tetracosanoyl-CoA [cytosol]. (reversible) (No1), encoded by ACSL4.
- 0.0095785 prot_O95573 [extracellular] + pmet_HMR_0331_REV [cytosol] → AMP [cytosol] + PPi [cytosol] + tetracosanoyl-CoA [cytosol]. (reversible) (No2), encoded by ACSL3.
- 0.0095785 prot_P33121 [extracellular] + pmet_HMR_0331_REV [cytosol] → AMP [cytosol] + PPi [cytosol] + tetracosanoyl-CoA [cytosol]. (reversible) (No3), encoded by ACSL1.
- 0.0095785 prot_Q9ULC5 [extracellular] + pmet_HMR_0331_REV [cytosol] → AMP [cytosol] + PPi [cytosol] + tetracosanoyl-CoA [cytosol]. (reversible) (No4), encoded by ACSL5.
- 0.00023148 prot_O95573 [extracellular] + pmet_HMR_0331 [cytosol] → ATP [cytosol] + CoA [cytosol] + lignocerate [cytosol]. (No2), encoded by ACSL3.
- 0.00023148 prot_P33121 [extracellular] + pmet_HMR_0331 [cytosol] → ATP [cytosol] + CoA [cytosol] + lignocerate [cytosol]. (No3), encoded by ACSL1.
- 0.00023148 prot_Q9ULC5 [extracellular] + pmet_HMR_0331 [cytosol] → ATP [cytosol] + CoA [cytosol] + lignocerate [cytosol]. (No4), encoded by ACSL5.
- (15Z)-tetracosenoyl-CoA + AMP + PPi → pmet_HMR_0337 in the cytosol. (arm), encoded by ACSL4 or ACSL3 or ACSL1 or ACSL5.
- 0.00023148 prot_O60488 [extracellular] + pmet_HMR_0337 [cytosol] → ATP [cytosol] + CoA [cytosol] + nervonic acid [cytosol]. (No1), encoded by ACSL4.
- ATP + CoA + nervonic acid → pmet_HMR_0337_REV in the cytosol. (reversible) (arm), encoded by ACSL4 or ACSL3 or ACSL1 or ACSL5.
- 0.0095785 prot_O60488 [extracellular] + pmet_HMR_0337_REV [cytosol] → (15Z)-tetracosenoyl-CoA [cytosol] + AMP [cytosol] + PPi [cytosol]. (reversible) (No1), encoded by ACSL4.
- 0.0095785 prot_O95573 [extracellular] + pmet_HMR_0337_REV [cytosol] → (15Z)-tetracosenoyl-CoA [cytosol] + AMP [cytosol] + PPi [cytosol]. (reversible) (No2), encoded by ACSL3.
- 0.0095785 prot_P33121 [extracellular] + pmet_HMR_0337_REV [cytosol] → (15Z)-tetracosenoyl-CoA [cytosol] + AMP [cytosol] + PPi [cytosol]. (reversible) (No3), encoded by ACSL1.
- 0.0095785 prot_Q9ULC5 [extracellular] + pmet_HMR_0337_REV [cytosol] → (15Z)-tetracosenoyl-CoA [cytosol] + AMP [cytosol] + PPi [cytosol]. (reversible) (No4), encoded by ACSL5.
- 0.00023148 prot_O95573 [extracellular] + pmet_HMR_0337 [cytosol] → ATP [cytosol] + CoA [cytosol] + nervonic acid [cytosol]. (No2), encoded by ACSL3.
- 0.00023148 prot_P33121 [extracellular] + pmet_HMR_0337 [cytosol] → ATP [cytosol] + CoA [cytosol] + nervonic acid [cytosol]. (No3), encoded by ACSL1.
- 0.00023148 prot_Q9ULC5 [extracellular] + pmet_HMR_0337 [cytosol] → ATP [cytosol] + CoA [cytosol] + nervonic acid [cytosol]. (No4), encoded by ACSL5.
- AMP + hexacosanoyl-CoA + PPi → pmet_HMR_0341 in the cytosol. (arm), encoded by ACSL4 or ACSL3 or ACSL1 or ACSL5.
- 0.00023148 prot_O60488 [extracellular] + pmet_HMR_0341 [cytosol] → ATP [cytosol] + cerotic acid [cytosol] + CoA [cytosol]. (No1), encoded by ACSL4.
- ATP + cerotic acid + CoA → pmet_HMR_0341_REV in the cytosol. (reversible) (arm), encoded by ACSL4 or ACSL3 or ACSL1 or ACSL5.
- 0.0095785 prot_O60488 [extracellular] + pmet_HMR_0341_REV [cytosol] → AMP [cytosol] + hexacosanoyl-CoA [cytosol] + PPi [cytosol]. (reversible) (No1), encoded by ACSL4.
- 0.0095785 prot_O95573 [extracellular] + pmet_HMR_0341_REV [cytosol] → AMP [cytosol] + hexacosanoyl-CoA [cytosol] + PPi [cytosol]. (reversible) (No2), encoded by ACSL3.
- 0.0095785 prot_P33121 [extracellular] + pmet_HMR_0341_REV [cytosol] → AMP [cytosol] + hexacosanoyl-CoA [cytosol] + PPi [cytosol]. (reversible) (No3), encoded by ACSL1.
- 0.0095785 prot_Q9ULC5 [extracellular] + pmet_HMR_0341_REV [cytosol] → AMP [cytosol] + hexacosanoyl-CoA [cytosol] + PPi [cytosol]. (reversible) (No4), encoded by ACSL5.
- 0.00023148 prot_O95573 [extracellular] + pmet_HMR_0341 [cytosol] → ATP [cytosol] + cerotic acid [cytosol] + CoA [cytosol]. (No2), encoded by ACSL3.
- 0.00023148 prot_P33121 [extracellular] + pmet_HMR_0341 [cytosol] → ATP [cytosol] + cerotic acid [cytosol] + CoA [cytosol]. (No3), encoded by ACSL1.
- 0.00023148 prot_Q9ULC5 [extracellular] + pmet_HMR_0341 [cytosol] → ATP [cytosol] + cerotic acid [cytosol] + CoA [cytosol]. (No4), encoded by ACSL5.
- AMP + hexacosenoyl-CoA + PPi → pmet_HMR_0345 in the cytosol. (arm), encoded by ACSL4 or ACSL3 or ACSL1 or ACSL5.
- 0.00023148 prot_O60488 [extracellular] + pmet_HMR_0345 [cytosol] → ATP [cytosol] + CoA [cytosol] + ximenic acid [cytosol]. (No1), encoded by ACSL4.
- ATP + CoA + ximenic acid → pmet_HMR_0345_REV in the cytosol. (reversible) (arm), encoded by ACSL4 or ACSL3 or ACSL1 or ACSL5.
- 0.0095785 prot_O60488 [extracellular] + pmet_HMR_0345_REV [cytosol] → AMP [cytosol] + hexacosenoyl-CoA [cytosol] + PPi [cytosol]. (reversible) (No1), encoded by ACSL4.
- 0.0095785 prot_O95573 [extracellular] + pmet_HMR_0345_REV [cytosol] → AMP [cytosol] + hexacosenoyl-CoA [cytosol] + PPi [cytosol]. (reversible) (No2), encoded by ACSL3.
- 0.0095785 prot_P33121 [extracellular] + pmet_HMR_0345_REV [cytosol] → AMP [cytosol] + hexacosenoyl-CoA [cytosol] + PPi [cytosol]. (reversible) (No3), encoded by ACSL1.
- 0.0095785 prot_Q9ULC5 [extracellular] + pmet_HMR_0345_REV [cytosol] → AMP [cytosol] + hexacosenoyl-CoA [cytosol] + PPi [cytosol]. (reversible) (No4), encoded by ACSL5.
- 0.00023148 prot_O95573 [extracellular] + pmet_HMR_0345 [cytosol] → ATP [cytosol] + CoA [cytosol] + ximenic acid [cytosol]. (No2), encoded by ACSL3.
- 0.00023148 prot_P33121 [extracellular] + pmet_HMR_0345 [cytosol] → ATP [cytosol] + CoA [cytosol] + ximenic acid [cytosol]. (No3), encoded by ACSL1.
- 0.00023148 prot_Q9ULC5 [extracellular] + pmet_HMR_0345 [cytosol] → ATP [cytosol] + CoA [cytosol] + ximenic acid [cytosol]. (No4), encoded by ACSL5.
- AMP + linolenoyl-CoA + PPi → pmet_HMR_0349 in the cytosol. (arm), encoded by ACSL4 or ACSL3 or ACSL1 or ACSL5.
- 0.00023148 prot_O60488 [extracellular] + pmet_HMR_0349 [cytosol] → ATP [cytosol] + CoA [cytosol] + linolenate [cytosol]. (No1), encoded by ACSL4.
- ATP + CoA + linolenate → pmet_HMR_0349_REV in the cytosol. (reversible) (arm), encoded by ACSL4 or ACSL3 or ACSL1 or ACSL5.
- 0.0095785 prot_O60488 [extracellular] + pmet_HMR_0349_REV [cytosol] → AMP [cytosol] + linolenoyl-CoA [cytosol] + PPi [cytosol]. (reversible) (No1), encoded by ACSL4.
- 0.0095785 prot_O95573 [extracellular] + pmet_HMR_0349_REV [cytosol] → AMP [cytosol] + linolenoyl-CoA [cytosol] + PPi [cytosol]. (reversible) (No2), encoded by ACSL3.
- 0.0095785 prot_P33121 [extracellular] + pmet_HMR_0349_REV [cytosol] → AMP [cytosol] + linolenoyl-CoA [cytosol] + PPi [cytosol]. (reversible) (No3), encoded by ACSL1.
- 0.0095785 prot_Q9ULC5 [extracellular] + pmet_HMR_0349_REV [cytosol] → AMP [cytosol] + linolenoyl-CoA [cytosol] + PPi [cytosol]. (reversible) (No4), encoded by ACSL5.
- 0.00023148 prot_O95573 [extracellular] + pmet_HMR_0349 [cytosol] → ATP [cytosol] + CoA [cytosol] + linolenate [cytosol]. (No2), encoded by ACSL3.
- 0.00023148 prot_P33121 [extracellular] + pmet_HMR_0349 [cytosol] → ATP [cytosol] + CoA [cytosol] + linolenate [cytosol]. (No3), encoded by ACSL1.
- 0.00023148 prot_Q9ULC5 [extracellular] + pmet_HMR_0349 [cytosol] → ATP [cytosol] + CoA [cytosol] + linolenate [cytosol]. (No4), encoded by ACSL5.
- (6Z,9Z,12Z,15Z)-octadecatetraenoyl-CoA + AMP + PPi → pmet_HMR_0353 in the cytosol. (arm), encoded by ACSL4 or ACSL3 or ACSL1 or ACSL5.
- 0.00023148 prot_O60488 [extracellular] + pmet_HMR_0353 [cytosol] → ATP [cytosol] + CoA [cytosol] + stearidonic acid [cytosol]. (No1), encoded by ACSL4.
- ATP + CoA + stearidonic acid → pmet_HMR_0353_REV in the cytosol. (reversible) (arm), encoded by ACSL4 or ACSL3 or ACSL1 or ACSL5.
- 0.0095785 prot_O60488 [extracellular] + pmet_HMR_0353_REV [cytosol] → (6Z,9Z,12Z,15Z)-octadecatetraenoyl-CoA [cytosol] + AMP [cytosol] + PPi [cytosol]. (reversible) (No1), encoded by ACSL4.
- 0.0095785 prot_O95573 [extracellular] + pmet_HMR_0353_REV [cytosol] → (6Z,9Z,12Z,15Z)-octadecatetraenoyl-CoA [cytosol] + AMP [cytosol] + PPi [cytosol]. (reversible) (No2), encoded by ACSL3.
- 0.0095785 prot_P33121 [extracellular] + pmet_HMR_0353_REV [cytosol] → (6Z,9Z,12Z,15Z)-octadecatetraenoyl-CoA [cytosol] + AMP [cytosol] + PPi [cytosol]. (reversible) (No3), encoded by ACSL1.
- 0.0095785 prot_Q9ULC5 [extracellular] + pmet_HMR_0353_REV [cytosol] → (6Z,9Z,12Z,15Z)-octadecatetraenoyl-CoA [cytosol] + AMP [cytosol] + PPi [cytosol]. (reversible) (No4), encoded by ACSL5.
- 0.00023148 prot_O95573 [extracellular] + pmet_HMR_0353 [cytosol] → ATP [cytosol] + CoA [cytosol] + stearidonic acid [cytosol]. (No2), encoded by ACSL3.
- 0.00023148 prot_P33121 [extracellular] + pmet_HMR_0353 [cytosol] → ATP [cytosol] + CoA [cytosol] + stearidonic acid [cytosol]. (No3), encoded by ACSL1.
- 0.00023148 prot_Q9ULC5 [extracellular] + pmet_HMR_0353 [cytosol] → ATP [cytosol] + CoA [cytosol] + stearidonic acid [cytosol]. (No4), encoded by ACSL5.
- (8Z,11Z,14Z,17Z)-eicosatetraenoyl-CoA + AMP + PPi → pmet_HMR_0357 in the cytosol. (arm), encoded by ACSL4 or ACSL3 or ACSL1 or ACSL5.
- 0.00023148 prot_O60488 [extracellular] + pmet_HMR_0357 [cytosol] → ATP [cytosol] + CoA [cytosol] + omega-3-arachidonic acid [cytosol]. (No1), encoded by ACSL4.
- ATP + CoA + omega-3-arachidonic acid → pmet_HMR_0357_REV in the cytosol. (reversible) (arm), encoded by ACSL4 or ACSL3 or ACSL1 or ACSL5.
- 0.0095785 prot_O60488 [extracellular] + pmet_HMR_0357_REV [cytosol] → (8Z,11Z,14Z,17Z)-eicosatetraenoyl-CoA [cytosol] + AMP [cytosol] + PPi [cytosol]. (reversible) (No1), encoded by ACSL4.
- 0.0095785 prot_O95573 [extracellular] + pmet_HMR_0357_REV [cytosol] → (8Z,11Z,14Z,17Z)-eicosatetraenoyl-CoA [cytosol] + AMP [cytosol] + PPi [cytosol]. (reversible) (No2), encoded by ACSL3.
- 0.0095785 prot_P33121 [extracellular] + pmet_HMR_0357_REV [cytosol] → (8Z,11Z,14Z,17Z)-eicosatetraenoyl-CoA [cytosol] + AMP [cytosol] + PPi [cytosol]. (reversible) (No3), encoded by ACSL1.
- 0.0095785 prot_Q9ULC5 [extracellular] + pmet_HMR_0357_REV [cytosol] → (8Z,11Z,14Z,17Z)-eicosatetraenoyl-CoA [cytosol] + AMP [cytosol] + PPi [cytosol]. (reversible) (No4), encoded by ACSL5.
- 0.00023148 prot_O95573 [extracellular] + pmet_HMR_0357 [cytosol] → ATP [cytosol] + CoA [cytosol] + omega-3-arachidonic acid [cytosol]. (No2), encoded by ACSL3.
- 0.00023148 prot_P33121 [extracellular] + pmet_HMR_0357 [cytosol] → ATP [cytosol] + CoA [cytosol] + omega-3-arachidonic acid [cytosol]. (No3), encoded by ACSL1.
- 0.00023148 prot_Q9ULC5 [extracellular] + pmet_HMR_0357 [cytosol] → ATP [cytosol] + CoA [cytosol] + omega-3-arachidonic acid [cytosol]. (No4), encoded by ACSL5.
- (5Z,8Z,11Z,14Z,17Z)-eicosapentaenoyl-CoA + AMP + PPi → pmet_HMR_0361 in the cytosol. (arm), encoded by ACSL4 or ACSL3 or ACSL1 or ACSL5.
- 0.00023148 prot_O60488 [extracellular] + pmet_HMR_0361 [cytosol] → ATP [cytosol] + CoA [cytosol] + EPA [cytosol]. (No1), encoded by ACSL4.
- ATP + CoA + EPA → pmet_HMR_0361_REV in the cytosol. (reversible) (arm), encoded by ACSL4 or ACSL3 or ACSL1 or ACSL5.
- 0.0095785 prot_O60488 [extracellular] + pmet_HMR_0361_REV [cytosol] → (5Z,8Z,11Z,14Z,17Z)-eicosapentaenoyl-CoA [cytosol] + AMP [cytosol] + PPi [cytosol]. (reversible) (No1), encoded by ACSL4.
- 0.0095785 prot_O95573 [extracellular] + pmet_HMR_0361_REV [cytosol] → (5Z,8Z,11Z,14Z,17Z)-eicosapentaenoyl-CoA [cytosol] + AMP [cytosol] + PPi [cytosol]. (reversible) (No2), encoded by ACSL3.
- 0.0095785 prot_P33121 [extracellular] + pmet_HMR_0361_REV [cytosol] → (5Z,8Z,11Z,14Z,17Z)-eicosapentaenoyl-CoA [cytosol] + AMP [cytosol] + PPi [cytosol]. (reversible) (No3), encoded by ACSL1.
- 0.0095785 prot_Q9ULC5 [extracellular] + pmet_HMR_0361_REV [cytosol] → (5Z,8Z,11Z,14Z,17Z)-eicosapentaenoyl-CoA [cytosol] + AMP [cytosol] + PPi [cytosol]. (reversible) (No4), encoded by ACSL5.
- 0.00023148 prot_O95573 [extracellular] + pmet_HMR_0361 [cytosol] → ATP [cytosol] + CoA [cytosol] + EPA [cytosol]. (No2), encoded by ACSL3.
- 0.00023148 prot_P33121 [extracellular] + pmet_HMR_0361 [cytosol] → ATP [cytosol] + CoA [cytosol] + EPA [cytosol]. (No3), encoded by ACSL1.
- 0.00023148 prot_Q9ULC5 [extracellular] + pmet_HMR_0361 [cytosol] → ATP [cytosol] + CoA [cytosol] + EPA [cytosol]. (No4), encoded by ACSL5.
- (7Z,10Z,13Z,16Z,19Z)-docosapentaenoyl-CoA + AMP + PPi → pmet_HMR_0365 in the cytosol. (arm), encoded by ACSL4 or ACSL3 or ACSL1 or ACSL5.
- 0.00023148 prot_O60488 [extracellular] + pmet_HMR_0365 [cytosol] → ATP [cytosol] + CoA [cytosol] + DPA [cytosol]. (No1), encoded by ACSL4.

Subsystem: Fatty acid activation (cytosolic)